One subsystem of AAA024D14 (joshamilton/Hamilton_acI_2017), a genome-scale metabolic model of an organism or community that the file does not name: 5 reactions and 5 genes.
The model file names no subsystems; reactions are grouped by the subsystem or pathway that their identifiers have in BiGG, VMH, KEGG or MetaCyc, so a group may be only a fragment of its pathway.

reaction | equation | compartment | EC | gene rule | PMID
Chorismate hydroxymutase | Chorismate ⇌ Isochorismate | cytosol | 5.4.4.2, 5.4.99.6 | AAA024D14_CDS_1225 or AAA024D14_CDS_1225 | -
2-succinyl-5-enolpyruvyl-6-hydroxy-3-cyclohexene-1-carboxylate | 2-Oxoglutarate + Isochorismate → 2-Succinyl-5-enolpyruvyl-6-hydroxy-3-cyclohexene-1-carboxylate | cytosol | 2.2.1.9 | AAA024D14_CDS_1226 | -
O-succinylbenzoate-CoA synthase | SHCHC → Succinylbenzoate | cytosol | 4.2.1.113 | AAA024D14_CDS_1227 | -
O-Succinylbenzoate:CoA ligase (AMP-forming) | Succinylbenzoate → Succinylbenzoyl-CoA | cytosol | 6.2.1.26 | AAA024D14_CDS_1229 | -
rxn05024 | Succinylbenzoyl-CoA → 1,4-Dihydroxy-2-naphthoyl-CoA | cytosol | 4.1.3.36 | AAA024D14_CDS_1228 | -

Genes: AAA024D14_CDS_1225, AAA024D14_CDS_1226, AAA024D14_CDS_1228, AAA024D14_CDS_1229, AAA024D14_CDS_1227

Subsystem: Ubiquinone and other terpenoid-quinone biosynthesis